One subsystem of GCA_003315195.1 (dienerlab/2026_strain_course), a genome-scale metabolic model of an organism or community that the file does not name: 4 reactions and 4 genes.

reaction | equation | compartment | EC | gene rule | PMID
thiamin monophosphate phosphohydrolase | H2O + Thiamine phosphate -> Phosphate + Thiamin | cytosol | 3.1.3.2, 3.1.3.1 | QNRV01000004_1_101 or QNRV01000005_1_103 | -
ATP:4-amino-5-hydroxymethyl-2-methylpyrimidine 5-phosphotransferase | ATP + Toxopyrimidine -> H+ + ADP + 4-Amino-5-phosphomethyl-2-methylpyrimidine | cytosol | 2.7.1.49 | QNRV01000005_1_23 | -
ATP:4-amino-2-methyl-5-phosphomethylpyrimidine phosphotransferase | H+ + ATP + 4-Amino-5-phosphomethyl-2-methylpyrimidine <-> ADP + 4-Amino-2-methyl-5-diphosphomethylpyrimidine | cytosol | 2.7.4.7 | QNRV01000005_1_23 | -
ATP:4-methyl-5-(2-hydroxyethyl)-thiazole 2-phosphotransferase | ATP + 4-Methyl-5--2-hydroxyethyl-thiazole -> H+ + ADP + 4-Methyl-5--2-phosphoethyl-thiazole | cytosol | 2.7.1.50 | QNRV01000003_1_8 | -

Genes: QNRV01000004_1_101, QNRV01000005_1_103, QNRV01000005_1_23, QNRV01000003_1_8

Subsystem: thiamine salvage IV (yeast)